Fatty acid biosynthesis in Escherichia coli O104 H4 str 11 03943
Subsystem of AGORA2 Escherichia coli O104 H4 str 11 03943, a genome-scale metabolic model of Escherichia coli O104 H4 str 11 03943, version 2.01. It holds 3 reactions and 2 genes.

- 3-Hydroxy-OPC4-CoA + NAD+ ⇌ 3-Oxo-OPC4-CoA + H+ + NADH in the cytosol. 3-Hydroxy-OPC4-CoA :NAD+ Oxidoreductase, encoded by BAE63_RS25745 or BAE63_RS08235.
- 3-Hydroxy-OPC6-CoA + NAD+ ⇌ 3-Oxo-OPC6-CoA + H+ + NADH in the cytosol. 3-Hydroxy-OPC6-CoA:NAD+ Oxidoreductase, encoded by BAE63_RS25745 or BAE63_RS08235.
- 3-Hydroxy-OPC8-CoA + NAD+ ⇌ 3-Oxo-OPC8-CoA + H+ + NADH in the cytosol. 3-Hydroxy-OPC8-CoA:NAD+ Oxidoreductase, encoded by BAE63_RS25745 or BAE63_RS08235.